A KEGG organism pathway
Organism: Lysinibacillus sp. RS11 (Prokaryotes > Bacteria > Bacilli > Lysinibacillus)
Derived from the reference map by orthology, which does not show that the pathway is active here.
Only part of this genome's gene assignments is listed here.

## Reactions
- Sulfate => Adenylyl sulfate. ATP + Sulfate <=> Diphosphate + Adenylyl sulfate (R00529, EC 2.7.7.4). Catalysed by sulfate adenylyltransferase: sat (AB9L17_19820).
- (2S,4S)-4-Hydroxy-2,3,4,5-tetrahydrodipicolinate => 2,3,4,5-Tetrahydrodipicolinate. 2,3,4,5-Tetrahydrodipicolinate + NAD+ + H2O <=> (2S,4S)-4-Hydroxy-2,3,4,5-tetrahydrodipicolinate + NADH + H+ (R04198, EC 1.17.1.8). Catalysed by 4-hydroxy-tetrahydrodipicolinate reductase: dapB (AB9L17_07510).
- (2S,4S)-4-Hydroxy-2,3,4,5-tetrahydrodipicolinate => 2,3,4,5-Tetrahydrodipicolinate. 2,3,4,5-Tetrahydrodipicolinate + NADP+ + H2O <=> (2S,4S)-4-Hydroxy-2,3,4,5-tetrahydrodipicolinate + NADPH + H+ (R04199, EC 1.17.1.8). Catalysed by 4-hydroxy-tetrahydrodipicolinate reductase: dapB.

Name of this pathway: Monobactam biosynthesis - Lysinibacillus sp. RS11
KEGG pathway lyr00261
Class: Metabolism > Biosynthesis of other secondary metabolites

Monobactams are beta-lactam antibiotics containing a monocyclic beta-lactam nucleus, which is structurally different from penicillin and cephalosporin core structures with another fused ring. This diagram shows biosynthesis of nocardicin A, a naturally occurring monobactam, via the pentapeptide formed by condensation of L-4-hydroxyphenylglycine (L-pHPG), L-arginine and L-serine. Other naturally occurring monobactams are also shown but the biosynthetic pathway is not yet fully characterized. Sulfazecin and other 3-aminomonobactamic acid derivatives are derived from serine or threonine, and tabtoxinine-beta-lactam is a phytotoxin. Aztreonam, a synthetic monobactam originally isolated as SQ 26,180 from Chromobacterium violaceum, is the first clinically used monobactam.
